One subsystem of AGORA2 Enterococcus faecalis TX0411, a genome-scale metabolic model of Enterococcus faecalis TX0411, version 2.01: 13 reactions and 21 genes.

1. 1,4-beta-D-Glucan glucohydrolase, EC 3.2.1.21
   cellobiose + H2O -> 2 D-glucose  (cytosol)
   Genes: WP_002388046.1 or HMPREF9509_RS11235 or HMPREF9509_RS14670 or HMPREF9509_RS05395 or HMPREF9509_RS11210
   MetaNetX MNXR6106

2. D Glucose 1 phosphate D glucose 1 phosphate 6 phosphotransferase
   2 D-Glucose 1-phosphate + H+ <-> Alpha-D-Glucose 1,6-bisphosphate + D-glucose  (cytosol)
   Genes: WP_002406233.1
   MetaNetX MNXR93696

3. beta-glucosidase (methyl-alpha-D-glucoside), EC 3.2.1.21
   H2O + alpha-Methyl-D-glucoside <-> D-glucose + methanol  (cytosol)
   Genes: HMPREF9509_RS11210 or HMPREF9509_RS05395 or HMPREF9509_RS14670 or HMPREF9509_RS11235 or WP_002388046.1
   MetaNetX MNXR94312

4. beta-glucosidase, EC 3.2.1.21
   H2O + beta-Methylglucoside <-> D-glucose + methanol  (cytosol)
   Genes: HMPREF9509_RS05395 or HMPREF9509_RS14670 or HMPREF9509_RS11235 or HMPREF9509_RS11210 or WP_002388046.1
   MetaNetX MNXR94313

5. Maltose phosphorylase, EC 2.4.1.8
   Maltose + phosphate <-> beta D-Glucose 1-phosphate + D-glucose  (cytosol)
   Genes: (HMPREF9509_RS10015 or WP_002388480.1) and unknown gene
   MetaNetX MNXR93724

6. alpha,alpha-Trehalose:orthophosphate beta-D-glucosyltransferase, EC 2.4.1.64
   phosphate + Trehalose <-> beta D-Glucose 1-phosphate + D-glucose  (cytosol)
   Genes: (HMPREF9509_RS10015 or WP_002388480.1) and unknown gene
   MetaNetX MNXR93767

7. Sucrose:sucrose 1F-beta-D-fructosyltransferase
   2 Sucrose <-> 1F-beta-D-Fructosylsucrose + D-glucose  (cytosol)
   Genes: HMPREF9509_RS07015 or WP_002356538.1

8. beta-fructofuranosidase, EC 3.2.1.26
   H2O + Sucrose 6-phosphate -> D-Fructose + D-Glucose 6-phosphate  (cytosol)
   MetaNetX MNXR82862

9. trehalose 6-phosphate:phosphate b-D-glucosyltransferase, EC 2.4.1.216
   phosphate + alpha,alpha-Trehalose 6-phosphate <-> D-Glucose 1-phosphate + D-Glucose 6-phosphate  (cytosol)
   Genes: HMPREF9509_RS15755
   MetaNetX MNXR70913

10. 3 phospho D glyceroyl phosphate alpha D glucose 1 phosphate 6 phosphotransferase
   3-Phospho-D-glyceroyl phosphate + D-Glucose 1-phosphate -> 3-Phospho-D-glycerate + Alpha-D-Glucose 1,6-bisphosphate  (cytosol)
   Genes: HMPREF9509_RS05265

11. Alpha-Glucosidase, EC 3.2.1.20
   H2O + Maltose -> 2 D-glucose  (cytosol)
   Genes: (WP_002380230.1 or WP_002384494.1 or WP_002384602.1 or HMPREF9509_RS11765) or WP_002406435.1
   KEGG R00028; MetaNetX MNXR101350

12. maltose-6-phosphate hydrolase, EC 3.2.1.122
   H2O + Maltose 6-phosphate -> D-Glucose 6-phosphate + D-glucose  (cytosol)
   MetaNetX MNXR93691

13. maltose O-acetyltransferase, EC 2.3.1.79
   Acetyl-CoA + Maltose <-> Acetyl-maltose + CoA  (cytosol)
   Genes: HMPREF9509_RS05985 or HMPREF9509_RS08690 or HMPREF9509_RS13430 or WP_002406417.1
   MetaNetX MNXR3392

Genes: WP_002388046.1, HMPREF9509_RS11235, HMPREF9509_RS14670, HMPREF9509_RS05395, HMPREF9509_RS11210, HMPREF9509_RS05265, WP_002406233.1, WP_002380230.1, WP_002384494.1, WP_002384602.1, HMPREF9509_RS11765, WP_002406435.1, HMPREF9509_RS05985, HMPREF9509_RS08690, HMPREF9509_RS13430, WP_002406417.1, HMPREF9509_RS10015, WP_002388480.1, HMPREF9509_RS07015, WP_002356538.1, HMPREF9509_RS15755

Subsystem: Starch and sucrose metabolism